Glycine, serine, alanine, and threonine metabolism in Salmonella enterica subsp enterica serovar Newport str JS09102
Subsystem of AGORA2 Salmonella enterica subsp enterica serovar Newport str JS09102, a genome-scale metabolic model of Salmonella enterica subsp enterica serovar Newport str JS09102, version 2.01. It holds 20 reactions and 37 genes.

1. aspartate kinase, irreversible (ASPKi)
   L-aspartate + ATP -> 4-Phospho-L-aspartate + ADP  (cytosol)
   Genes: 1275976.3.2470.peg or 1275976.3.4014.peg or 1275976.3.4522.peg

2. aspartate-semialdehyde dehydrogenase (ASAD), EC 1.2.1.11
   L-Aspartate 4-semialdehyde + NADP+ + phosphate <-> 4-Phospho-L-aspartate + H+ + NADPH  (cytosol)
   Genes: 1275976.3.2619_2.peg

3. Choline sulfate sulfohydrolase (CHOLSH), EC 3.1.6.6
   Choline sulfate + H2O -> Choline + H+ + sulfate  (cytosol)
   Genes: G209_RS39900

4. choline dehydrogenase (CHOLD), EC 1.1.1.-, 1.1.1.1
   Choline + NAD+ -> betaine aldehyde + H+ + NADH  (cytosol)
   Genes: G209_RS29940 or WP_000152557.1 or G209_RS37180 or G209_RS30830 or WP_000864924.1

5. homoserine dehydrogenase (NADH) (HSDx), EC 1.1.1.3
   L-homoserine + NAD+ <-> L-Aspartate 4-semialdehyde + H+ + NADH  (cytosol)
   Genes: 1275976.3.2470_1.peg or 1275976.3.4522_1.peg

6. homoserine dehydrogenase (NADPH) (HSDy), EC 1.1.1.3
   L-homoserine + NADP+ <-> L-Aspartate 4-semialdehyde + H+ + NADPH  (cytosol)
   Genes: 1275976.3.2470.peg or 1275976.3.4522.peg

7. homoserine kinase (HSK), EC 2.7.1.39
   ATP + L-homoserine -> ADP + H+ + O-phosphonato-L-homoserine(2-)  (cytosol)
   Genes: 1275976.3.2471_6.peg

8. Threonine Synthase (THRS), EC 4.2.3.1
   H2O + O-phosphonato-L-homoserine(2-) -> phosphate + L-threonine  (cytosol)
   Genes: 1275976.3.2472.peg

9. Threonine aldolase (THRAi)
   L-threonine -> Acetaldehyde + Glycine  (cytosol)
   Genes: 1275976.3.137.peg

10. glycine-cleavage complex (GCCa), EC 1.4.4.2
   Glycine + H+ + Lipoylprotein -> S-Aminomethyldihydrolipoylprotein + CO2  (cytosol)
   Genes: G209_RS34900 or WP_001266937.1

11. glycine cleavage complex (GCCb), EC 2.1.2.10
   S-Aminomethyldihydrolipoylprotein + 5,6,7,8-Tetrahydrofolate -> Dihydrolipolprotein + 5,10-Methylenetetrahydrofolate + Ammonium  (cytosol)
   Genes: (G209_RS34895 and G209_RS34890) or (WP_001028593.1 or G209_RS41115)

12. glycine-cleavage complex (GCCc), EC 1.8.1.4
   Dihydrolipolprotein + NAD+ -> H+ + Lipoylprotein + NADH  (cytosol)
   Genes: (G209_RS34895 and G209_RS34900) or (unknown gene and G209_RS34895 and unknown gene)

13. Glycine Hydroxymethyltransferase, Reversible (GHMT2r), EC 2.1.2.1
   L-serine + 5,6,7,8-Tetrahydrofolate <-> Glycine + H2O + 5,10-Methylenetetrahydrofolate  (cytosol)
   Genes: 1275976.3.3197.peg

14. glycine C-acetyltransferase irreversible (GLYATi)
   Acetyl-CoA + Glycine -> L-2-amino-3-oxobutanoic acid + CoA  (cytosol)
   Genes: 1275976.3.2801_4.peg

15. L-threonine dehydrogenase (THRD), EC 1.1.1.103
   NAD+ + L-threonine -> L-2-amino-3-oxobutanoic acid + H+ + NADH  (cytosol)
   Genes: 1275976.3.2800.peg

16. L-Threonine Deaminase (THRD_L), EC 4.3.1.19
   L-threonine -> 2-Oxobutanoate + Ammonium  (cytosol)
   Genes: 1275976.3.1557_2.peg or 1275976.3.204_1.peg or 1275976.3.4307_3.peg

17. O-carbamoyl-L-serine ammonia-lyase (decarboxylating; pyruvate-forming) (OCSERAL)
   H2O + H+ + O-Carbamoyl-L-serine <-> CO2 + 2 Ammonium + Pyruvate  (cytosol)
   Genes: WP_000624277.1 or WP_000443206.1 or WP_000626381.1

18. Phosphoserine Transaminase (PSERT), EC 2.6.1.52
   3-phosphonatooxypyruvate(3-) + L-glutamate -> 2-Oxoglutarate + O-Phospho-L-serine  (cytosol)
   Genes: 1275976.3.176_2.peg

19. Phosphoserine Phosphatase (L-Serine) (PSP_L), EC 3.1.3.3
   H2O + O-Phospho-L-serine -> phosphate + L-serine  (cytosol)
   Genes: 1275976.3.2447_4.peg or 1275976.3.2448_4.peg or 1275976.3.3214_6.peg or 1275976.3.3894_4.peg

20. d_Serine deaminase (SERD_D), EC 4.3.1.18
   D-serine -> Ammonium + Pyruvate  (cytosol)
   Genes: G209_RS48240 or WP_000427993.1